One subsystem of Path2Models BMID000000140803, a genome-scale metabolic model of Saprospira grandis (strain Lewin): 15 reactions and 17 genes.
The model assigns no subsystems; reactions are grouped by the KEGG pathway of their KEGG reaction, so a group may be only a fragment of its pathway. Arrows are two-way because the pipeline did not curate directions.

1. isocitrate hydro-lyase (cis-aconitate-forming), EC 4.2.1.3
   H2O + cis-aconitate(3-) ⇌ isocitrate(3-)  (intracellular)
   Genes: SGRA_3666

2. citrate hydro-lyase (cis-aconitate-forming), EC 4.2.1.3, 4.2.1.4
   H2O + cis-aconitate(3-) ⇌ citrate  (intracellular)
   Genes: SGRA_3666

3. acetyl-CoA:oxaloacetate C-acetyltransferase (thioester-hydrolysing), EC 2.3.3.1, 2.3.3.3, 4.1.3.7
   H2O + acetyl-CoA(4-) + oxaloacetate ⇌ H(+) + CoA + citrate  (intracellular)
   Genes: SGRA_2463

4. Acetyl-CoA:acetyl-CoA C-acetyltransferase, EC 2.3.1.16, 2.3.1.9
   CoA + acetoacetyl-CoA(4-) ⇌ 2 acetyl-CoA(4-)  (intracellular)
   Genes: SGRA_0116 or SGRA_0779

5. L-Glutamate:ammonia ligase (ADP-forming), EC 6.3.1.2
   H(+) + L-glutamine zwitterion + ADP + phosphate ⇌ NH4(+) + ATP + L-glutamate  (intracellular)
   Genes: SGRA_0578

6. glycine synthase, EC 1.4.4.2, 1.8.1.4, 2.1.2.10
   glycine + (6S)-5,6,7,8-tetrahydrofolate + NAD(+) ⇌ NADH(2-) + CO(2) + NH4(+) + (6R)-5,10-methylenetetrahydrofolate  (intracellular)
   Genes: SGRA_2957 or SGRA_0278

7. 5,10-Methylenetetrahydrofolate:glycine hydroxymethyltransferase, EC 2.1.2.1
   (6R)-5,10-methylenetetrahydrofolate + H2O + glycine ⇌ L-serine + (6S)-5,6,7,8-tetrahydrofolate  (intracellular)
   Genes: SGRA_0003 or SGRA_0278

8. L-Serine:glyoxylate aminotransferase, EC 2.6.1.45
   L-serine + glyoxylate ⇌ glycine + 3-hydroxypyruvate  (intracellular)
   Genes: SGRA_0003

9. (S)-malate:NAD+ oxidoreductase, EC 1.1.1.299, 1.1.1.37, 1.1.1.38
   H(+) + NADH(2-) + oxaloacetate ⇌ NAD(+) + (S)-malate  (intracellular)
   Genes: SGRA_0963

10. (R)-Methylmalonyl-CoA CoA-carbonylmutase, EC 5.4.99.2
   succinyl-CoA(5-) ⇌ (R)-methylmalonyl-CoA(5-)  (intracellular)
   Genes: SGRA_1806 or SGRA_1904 or SGRA_2576

11. Methylmalonyl-CoA epimerase, EC 5.1.99.1
   (R)-methylmalonyl-CoA(5-) ⇌ (S)-methylmalonyl-CoA(5-)  (intracellular)
   Genes: SGRA_0556

12. Propanoyl-CoA:carbon-dioxide ligase (ADP-forming), EC 6.4.1.3
   H(+) + (S)-methylmalonyl-CoA(5-) + ADP + phosphate ⇌ ATP + bicarbonate + propionyl-CoA(4-)  (intracellular)
   Genes: SGRA_0312

13. (3R)-3-Hydroxybutanoyl-CoA hydro-lyase, EC 1.1.1.36, 4.2.1.55
   H2O + crotonoyl-CoA(4-) ⇌ (R)-3-hydroxybutanoyl-CoA(4-)  (intracellular)
   Genes: SGRA_1167

14. hydrogen-peroxide:hydrogen-peroxide oxidoreductase, EC 1.11.1.21, 1.11.1.6
   2 H2O + dioxygen ⇌ 2 hydrogen peroxide  (intracellular)
   Genes: SGRA_0959 or SGRA_3871

15. (2S)-ethylmalonyl-CoA epimerase, EC 5.1.99.1
   (2S)-ethylmalonyl-CoA ⇌ (S)-ethylmalonyl-CoA  (intracellular)
   Genes: SGRA_0556

Genes: SGRA_3666, SGRA_2463, SGRA_0963, SGRA_0116, SGRA_0779, SGRA_0578, SGRA_0003, SGRA_0278, SGRA_1806, SGRA_1904, SGRA_2576, SGRA_0556, SGRA_0312, SGRA_1167, SGRA_2957, SGRA_0959, SGRA_3871

Subsystem: Glyoxylate and dicarboxylate metabolism